Alanine, aspartate and glutamate metabolism in Weissella cibaria
Subsystem of 137591.34 (emmamglass/ProbioticsAndWomensHealth), a genome-scale metabolic model of Weissella cibaria. It holds 6 reactions and 14 genes.
The model file names no subsystems; reactions are grouped by the subsystem or pathway that their identifiers have in BiGG, VMH, KEGG or MetaCyc, so a group may be only a fragment of its pathway.
The model names genes by KEGG entries, such as slau:SLA_1544. These are probably homologs, not this organism's own genes.

1. ASNN, EC 3.5.1.1, 3.5.1.38
   L-Asparagine + H2O -> NH3 + L-Aspartate  (cytosol)
   Genes: slau:SLA_1544 or lec:LGMK_02530 or wcb:AO080_02710

2. ARGSS, EC 6.3.4.5
   ATP + L-Aspartate + Citrulline -> PPi + AMP + 2 H+ + L-Argininosuccinate  (cytosol)
   Genes: wcb:AO080_02255

3. 2-(Nomega-L-arginino)succinate arginine-lyase (fumarate-forming), EC 4.3.2.1
   L-Argininosuccinate <-> L-Arginine + Fumarate  (cytosol)
   Genes: wcb:AO080_02260

4. GLUN, EC 3.5.1.2, 3.5.1.38, 6.3.5.4
   H2O + L-Glutamine -> NH3 + L-Glutamate  (cytosol)
   Genes: haxi:HAALTHF_04080n or wcb:AO080_02290 or wcb:AO080_10425 or wcb:AO080_10420 or wcb:AO080_02295 or wcb:AO080_10080 or wcb:AO080_10085

5. Glucosamine--Fructose-6-Phosphate Aminotransferase (Isomerizing), EC 2.6.1.16
   L-Glutamine + D-fructose-6-phosphate <-> D-Glucosamine phosphate + L-Glutamate  (cytosol)
   Genes: wcb:AO080_08840

6. Glutamate-Ammonia Ligase, EC 6.3.1.2
   ATP + NH3 + L-Glutamate -> ADP + Phosphate + L-Glutamine + H+  (cytosol)
   Genes: wcb:AO080_04540

Genes: haxi:HAALTHF_04080n, wcb:AO080_02290, wcb:AO080_10425, wcb:AO080_10420, wcb:AO080_02295, wcb:AO080_10080, wcb:AO080_10085, wcb:AO080_02260, slau:SLA_1544, lec:LGMK_02530, wcb:AO080_02710, wcb:AO080_08840, wcb:AO080_04540, wcb:AO080_02255